beta-Lactam resistance - Staphylococcus aureus subsp. aureus ST228/15532 (MRSA)
KEGG pathway sauk01501
Organism: Staphylococcus aureus subsp. aureus ST228/15532 (MRSA) (Prokaryotes > Bacteria > Bacilli > Staphylococcus)
Derived from the reference map by orthology, which does not show that the pathway is active here.
Class: Human Diseases > Drug resistance: antimicrobial

The beta-lactam antibiotics are the most widely used group of antibiotics, which exert their effect by interfering with the structural crosslinking of peptidoglycans in bacterial cell walls. Over the past decades, a rapid increase in the number of beta-lactam-resistant clinical isolates is observed. Bacterial resistance to beta-lactam antibiotics can be achieved by any of the following strategies: producing inactivating enzymes called beta-lactamases, altering the beta-lactam targets of penicillin-binding proteins (PBPs), reducing transport of beta-lactams into the periplasmic space via changes in porins, and using the mechanisms for exclusion of beta-lactams by way of efflux pumps. Resistance may result from intrinsic properties of organisms, through gene mutations, and through plasmid- and transposon-specified genes.

Interactions and regulation (reference wiring, genes placed by orthology)
SAI3T3_20020 [blaZ] inhibits beta-Lactam antibiotics.
beta-Lactam antibiotics inhibits pbpA, pbp2, pbp3 and abcA.
beta-Lactam antibiotics indirectly activates oppB group (oppB, oppD, oppF, SAI3T3_1006960 [oppA], SAI3T3_1006930 [oppC]).
beta-Lactam antibiotics activates blaR1 and mecR1.

Genes
SAI3T3_1006960: Similar to peptide binding protein OppA [K15580]
oppB (SAI3T3_1006920): Oligopeptide transport system permease protein [K15581]
SAI3T3_1006930: Oligopeptide transport system permease protein OppC [K15582]
oppD (SAI3T3_1006940): Oligopeptide transport system ATP-binding protein OppD homologue [K15583]
oppF (SAI3T3_1006950): Oligopeptide ABC superfamily ATP binding cassette transporter, ABC protein [K10823]
blaR1 (SAI3T3_20030): Beta-lactamase regulatory protein [K02172]
SAI3T3_20020: Beta-lactamase [K18766; EC 3.5.2.6]
mecR1 (SAI3T3_1000280): Methicillin-resistance regulatory protein MecR1 [K02547]
mecA (SAI3T3_1000270): Penicillin-binding protein 2 prime [K02545; EC 3.4.16.4]
abcA (SAI3T3_1004970): ABC superfamily ATP binding cassette transporter,ABC protein [K18104; EC 7.6.2.2]
pbpA (SAI3T3_1008380): Penicillin-binding protein 1 [K12552; EC 3.4.-.-]
pbp3 (SAI3T3_1011250): Penicillin-binding protein 3 [K12553; EC 3.4.-.-]
pbp2 (SAI3T3_1010470): Glycosyl transferase, family 51 [K05366; EC 2.4.99.28, 3.4.16.4]

Related pathways
Peptidoglycan biosynthesis
